Path2Models BMID000000140518: Insect hormone biosynthesis
Organism: Escherichia coli O8 (strain IAI1)
1 reaction.
The model assigns no subsystems; reactions are grouped by the KEGG pathway of their KEGG reaction, so a group may be only a fragment of its pathway. Arrows are two-way because the pipeline did not curate directions.

1. 2-trans,6-trans-farnesol:NADP+ 1-oxidoreductase, EC 1.1.1.216
   H(+) + (2E,6E)-farnesal + NADPH ⇌ (2E,6E)-farnesol + NADP(+)  (intracellular)